unknown_taxon_SEED_model (freiburgermsu/CommScores): Starch and sucrose metabolism
Organism: an organism or community that the file does not name
10 reactions and 15 genes.
The model file names no subsystems; reactions are grouped by the subsystem or pathway that their identifiers have in BiGG, VMH, KEGG or MetaCyc, so a group may be only a fragment of its pathway.

reaction | equation | compartment | EC | gene rule | PMID
rxn00022_c0: maltose glucohydrolase | H2O + Maltose → 2 D-Glucose | cytosol | 3.2.1.20 | PAl_S11_assembly.RAST.CDS.2635 or PAl_S11_assembly.RAST.CDS.2635_mRNA | -
rxn08127_c0: Amylomaltase (maltotetraose) | Maltose + Maltotetraose ⇌ D-Glucose + Maltopentaose | cytosol | 2.4.1.25, 2.4.1.8, 3.2.1.20 | PAl_S11_assembly.RAST.CDS.4408 or PAl_S11_assembly.RAST.CDS.4408_mRNA | -
rxn08128_c0: Amylomaltase (maltopentaose) | Maltose + Maltopentaose ⇌ D-Glucose + Maltohexaose | cytosol | 2.4.1.25, 2.4.1.8, 3.2.1.20 | PAl_S11_assembly.RAST.CDS.4408 or PAl_S11_assembly.RAST.CDS.4408_mRNA | -
rxn08126_c0: Amylomaltase (maltotriose) | Maltose + Amylotriose ⇌ D-Glucose + Maltotetraose | cytosol | 2.4.1.25, 2.4.1.8, 3.2.1.20 | PAl_S11_assembly.RAST.CDS.4408 or PAl_S11_assembly.RAST.CDS.4408_mRNA | -
rxn00007_c0: alpha,alpha-Trehalose glucohydrolase | H2O + TRHL ⇌ 2 D-Glucose | cytosol | 3.2.1.28 | (PAl_S11_assembly.RAST.CDS.3217 or PAl_S11_assembly.RAST.CDS.3573) or PAl_S11_assembly.RAST.CDS.3217 or PAl_S11_assembly.RAST.CDS.3573 | -
rxn00695_c0: ATP alpha D glucose 1 phosphate adenylyltransferase | ATP + Glucose-1-phosphate → PPi + ADPglucose | cytosol | 2.7.7.27 | PAl_S11_assembly.RAST.CDS.3833 or PAl_S11_assembly.RAST.CDS.3833_mRNA | -
rxn02004_c0: Trehalose-6-phosphate phosphohydrolase | H2O + Trehalose 6-phosphate → Phosphate + TRHL | cytosol | 3.1.3.12 | PAl_S11_assembly.RAST.CDS.729 or PAl_S11_assembly.RAST.CDS.729_mRNA | -
rxn02760_c0: Sucrose 6-phosphate fructohydrolase | H2O + 6-Phosphosucrose ⇌ D-glucose-6-phosphate + D-Fructose | cytosol | 3.2.1.26 | PAl_S11_assembly.RAST.CDS.1865 or PAl_S11_assembly.RAST.CDS.1865_mRNA | -
rxn00607_c0: Maltose-6'-phosphate 6-phosphoglucohydrolase | H2O + maltose-6-phosphate → D-Glucose + D-glucose-6-phosphate | cytosol | 3.2.1.122 | PAl_S11_assembly.RAST.CDS.796 or PAl_S11_assembly.RAST.CDS.796_mRNA | -
rxn00222_c0: cellobiose glucohydrolase | H2O + CELB → 2 D-Glucose | cytosol | 3.2.1.21, 3.2.1.74 | PAl_S11_assembly.RAST.CDS.405 | -